Pathway: Galactose metabolism - Arthrobacter sp. PAMC 25486
KEGG pathway arm00052
Organism: Arthrobacter sp. PAMC 25486 (Prokaryotes > Bacteria > Actinomycetota > Arthrobacter)
Projected from a reference pathway through KEGG orthologs, so not all of it need apply to this organism.
Class: Metabolism > Carbohydrate metabolism

Galactose degradation, Leloir pathway, galactose => alpha-D-glucose-1P (module M00632, complete in this genome):
Step 1: D-Galactose <=> alpha-D-Galactose (R10619, EC 5.1.3.3). Catalysed by aldose 1-epimerase: ART_1996, ART_3823, ART_3928.
Step 2: alpha-D-Galactose => alpha-D-Galactose 1-phosphate. ATP + alpha-D-Galactose <=> ADP + alpha-D-Galactose 1-phosphate (R01092, EC 2.7.1.6). Catalysed by galactokinase: ART_3925.
Step 3: alpha-D-Galactose 1-phosphate + UDP-glucose <=> UDP-alpha-D-galactose + D-Glucose 1-phosphate. UDP-glucose + alpha-D-Galactose 1-phosphate <=> D-Glucose 1-phosphate + UDP-alpha-D-galactose (R00955, EC 2.7.7.12). Catalysed by UDPglucose--hexose-1-phosphate uridylyltransferase: ART_3926.
Step 4: UDP-alpha-D-galactose <=> UDP-glucose. UDP-glucose <=> UDP-alpha-D-galactose (R00291, EC 5.1.3.2). Catalysed by UDP-glucose 4-epimerase: ART_1667, ART_4010.

Further reactions:
- UDP-alpha-D-galactose <=> UDP-alpha-D-galactofuranose (R00505, EC 5.4.99.9). Catalysed by UDP-galactopyranose mutase: ART_1684.
- D-Galactonate => 2-Dehydro-3-deoxy-D-galactonate. D-Galactonate <=> 2-Dehydro-3-deoxy-D-galactonate + H2O (R03033, EC 4.2.1.6). Catalysed by galactonate dehydratase: ART_2463.
- D-Tagatose 6-phosphate <=> D-Tagatose 1,6-bisphosphate. D-Tagatose 6-phosphate + ATP <=> D-Tagatose 1,6-bisphosphate + ADP (R03236, EC 2.7.1.11). Catalysed by ATP-dependent phosphofructokinase / diphosphate-dependent phosphofructokinase: ART_2153.
- D-Tagatose 1,6-bisphosphate <=> Glycerone phosphate + D-Glyceraldehyde 3-phosphate (R01069, EC 4.1.2.40). Catalysed by tagatose 1,6-diphosphate aldolase GatY/KbaY: ART_3801.
- Lactose => alpha-D-Glucose + D-Galactose. Lactose + H2O <=> alpha-D-Glucose + D-Galactose (R01678, EC 3.2.1.23). Catalysed by beta-galactosidase: ART_3620, ART_3598.
- alpha-D-Glucose <=> alpha-D-Glucose 6-phosphate. ATP + alpha-D-Glucose <=> ADP + alpha-D-Glucose 6-phosphate (R01786, EC 2.7.1.2). Catalysed by glucokinase: ART_4164, ART_3266, ART_1360, ART_0094.
- Galactan => D-Galactose. Galactan + H2O <=> D-Galactose + Galactan (R01105, EC 3.2.1.23). Catalysed by beta-galactosidase: ART_3620, ART_3598; beta-galactosidase: ART_1948.
- Sucrose => D-Glucose + D-Fructose. Sucrose + H2O <=> D-Fructose + D-Glucose (R00801, EC 3.2.1.20). Catalysed by alpha-glucosidase: ART_3338, ART_4120, ART_2072.
- D-Glucose 1-phosphate <=> UDP-glucose. UTP + D-Glucose 1-phosphate <=> Diphosphate + UDP-glucose (R00289, EC 2.7.7.9). Catalysed by UTP--glucose-1-phosphate uridylyltransferase: ART_2025.
- D-Glucose 1-phosphate <=> alpha-D-Glucose 6-phosphate (R00959, EC 5.4.2.2). Catalysed by phosphoglucomutase: ART_2592.

Modules complete in this genome:
- Galactose degradation, Leloir pathway, galactose => alpha-D-glucose-1P (M00632)
- UDP-Gal biosynthesis, Gal => UDP-Gal (M00554)
- UDP-Galf biosynthesis, UDP-Glc => UDP-Galf (M01004)
